Biosynthesis of vancomycin group antibiotics in Croceibacter atlanticus (strain ATCC BAA-628 / HTCC2559 / KCTC 12090)
Subsystem of Path2Models BMID000000141338, a genome-scale metabolic model of Croceibacter atlanticus (strain ATCC BAA-628 / HTCC2559 / KCTC 12090). It holds 1 reaction and 3 genes.
The model assigns no subsystems; reactions are grouped by the KEGG pathway of their KEGG reaction, so a group may be only a fragment of its pathway. Arrows are two-way because the pipeline did not curate directions.

1. dTDPglucose 4,6-hydro-lyase (MNXR5009_i), EC 4.2.1.46
   H2O + dTDP-4-dehydro-6-deoxy-alpha-D-glucose ⇌ dTDP-alpha-D-glucose  (intracellular)
   Genes: CA2559_RS02970 or rfbB or MetaCyc_GHTE_2640_MONOMER
   KEGG R06513

Genes: CA2559_RS02970, rfbB, MetaCyc_GHTE_2640_MONOMER